Nitrogen cycle - Chlorobium phaeobacteroides DSM 266
KEGG pathway cph01310
Organism: Chlorobium phaeobacteroides DSM 266 (Prokaryotes > Bacteria > Chlorobiota > Chlorobium)
The steps and any description are KEGG's general ones. This genome's genes are matched to them by orthology.
Class: Pathway map

This map is essentially the same as map00910 Nitrogen metabolism, but an emphasis here is how chemical compounds are transformed as a biogeochemical cycle and how different microorganisms are involved in specific transformation processes represented by KEGG module M numbers. They include: nitrogen fixation of converting atmospheric nitrogen to ammonia by diazotrophs, such as Rhizobium and Klebsiella, nitrification or oxidation of ammonia to nitrite and nitrate by denitrifying bacteria, such as Nitrosospira, denitrification or reduction of nitrate ultimately to molecular nitrogen by denitrifying bacteria, such as Pseudomonas, dissimilatory nitrate reduction from nitrate to ammonia by many bacteria including Enterobacteria, and annamox or anaerobic ammonium oxidation for conversion of nitrite and ammonium ion directly to molecular nitrogen by certain Planctomycetota. In the nitrogen cycle, eukaryotes are involved only in the energy-consuming assimilatory nitrate reduction. More details of organism groups responsible for each transformation step can be viewed from Taxonomy mapping.

Reactions
- Nitrogen => Ammonia. 16 ATP + Nitrogen + 8 Reduced ferredoxin + 8 H+ + 16 H2O <=> 16 Orthophosphate + 16 ADP + 8 Oxidized ferredoxin + 2 Ammonia + Hydrogen (R05185, EC 1.18.6.1). Catalysed by nitrogenase molybdenum-iron protein alpha chain: Cpha266_0741; nitrogenase iron protein NifH: Cpha266_0744; nitrogenase molybdenum-iron protein beta chain: Cpha266_0740.

Modules complete in this genome
- Nitrogen fixation, nitrogen => ammonia (M00175)
